A KEGG organism pathway
Organism: Bifidobacterium breve JCM 7017 (Prokaryotes > Bacteria > Actinomycetota > Bifidobacterium)
Derived from the reference map by orthology, which does not show that the pathway is active here.

## Genes
- B7017_1189: Cysteine desulfurase [K04487; EC 2.8.1.7]
- B7017_0656: ThiS protein [K03154]

The pathway described above: Sulfur relay system - Bifidobacterium breve JCM 7017
KEGG pathway bbrj04122
Class: Genetic Information Processing > Folding, sorting and degradation
